A KEGG organism pathway
Organism: Methanobrevibacter sp. TLL-48-HuF1 (Prokaryotes > Archaea > Methanobacteriota > Methanobrevibacter)
Projected from a reference pathway through KEGG orthologs, so not all of it need apply to this organism.

Reaction sequence 1
1. CO2 => Formylmethanofuran. Formylmethanofuran + 2 Oxidized ferredoxin + H2O <=> Methanofuran + 2 Reduced ferredoxin + CO2 + 2 H+ (R03015, EC 1.2.7.12). Catalysed by formylmethanofuran dehydrogenase subunit A: K4897_04225; formylmethanofuran dehydrogenase subunit B: K4897_04230; formylmethanofuran dehydrogenase subunit C: K4897_04220; formylmethanofuran dehydrogenase subunit D: K4897_04235; 4Fe-4S ferredoxin: K4897_04250; 4Fe-4S ferredoxin: K4897_04245, K4897_07595; 4Fe-4S ferredoxin: K4897_04240.
2. Formylmethanofuran => 5-Formyl-5,6,7,8-tetrahydromethanopterin. Formylmethanofuran + 5,6,7,8-Tetrahydromethanopterin <=> Methanofuran + 5-Formyl-5,6,7,8-tetrahydromethanopterin (R03390, EC 2.3.1.101). Catalysed by formylmethanofuran--tetrahydromethanopterin N-formyltransferase: K4897_02055, fhcD (K4897_06005).
3. 5-Formyl-5,6,7,8-tetrahydromethanopterin <=> 5,10-Methenyltetrahydromethanopterin. 5,10-Methenyltetrahydromethanopterin + H2O <=> 5-Formyl-5,6,7,8-tetrahydromethanopterin + H+ (R03464, EC 3.5.4.27). Catalysed by methenyltetrahydromethanopterin cyclohydrolase: mch (K4897_00150).
4. 5,10-Methenyltetrahydromethanopterin => 5,10-Methylenetetrahydromethanopterin. 5,10-Methylenetetrahydromethanopterin + Coenzyme F420 + H+ <=> 5,10-Methenyltetrahydromethanopterin + Reduced coenzyme F420 (R04456, EC 1.5.98.1). Catalysed by methylenetetrahydromethanopterin dehydrogenase: K4897_05370. Alternatively: 5,10-Methenyltetrahydromethanopterin + Hydrogen <=> 5,10-Methylenetetrahydromethanopterin + H+ (R04455, EC 1.12.98.2). Catalysed by 5,10-methenyltetrahydromethanopterin hydrogenase: hmd (K4897_03430).
5. 5,10-Methylenetetrahydromethanopterin => 5-Methyl-5,6,7,8-tetrahydromethanopterin. 5,10-Methylenetetrahydromethanopterin + Reduced coenzyme F420 <=> 5-Methyl-5,6,7,8-tetrahydromethanopterin + Coenzyme F420 (R04464, EC 1.5.98.2). Catalysed by 5,10-methylenetetrahydromethanopterin reductase: mer (K4897_03275).
6. 5-Methyl-5,6,7,8-tetrahydromethanopterin + Coenzyme M <=> 2-(Methylthio)ethanesulfonate. 5-Methyl-5,6,7,8-tetrahydromethanopterin + Coenzyme M + 2 Sodium cation(side 1) <=> 5,6,7,8-Tetrahydromethanopterin + 2-(Methylthio)ethanesulfonate + 2 Sodium cation(side 2) (R04347, EC 7.2.1.4). Catalysed by tetrahydromethanopterin S-methyltransferase subunit A: mtrA (K4897_06415); tetrahydromethanopterin S-methyltransferase subunit B: K4897_06410; tetrahydromethanopterin S-methyltransferase subunit C: mtrC (K4897_06405); tetrahydromethanopterin S-methyltransferase subunit D: mtrD (K4897_06400); tetrahydromethanopterin S-methyltransferase subunit E: mtrE (K4897_06395); tetrahydromethanopterin S-methyltransferase subunit F: K4897_06420; tetrahydromethanopterin S-methyltransferase subunit G: mtrG (K4897_06425); tetrahydromethanopterin S-methyltransferase subunit H: mtrH (K4897_03705), mtrH (K4897_06430).
7. 2-(Methylthio)ethanesulfonate + Coenzyme B => Methane + Coenzyme M 7-mercaptoheptanoylthreonine-phosphate heterodisulfide. Coenzyme B + 2-(Methylthio)ethanesulfonate <=> Coenzyme M 7-mercaptoheptanoylthreonine-phosphate heterodisulfide + Methane (R04541, EC 2.8.4.1). Catalysed by methyl-coenzyme M reductase alpha subunit: mcrA (K4897_06390); methyl-coenzyme M reductase beta subunit: mcrB (K4897_06370); methyl-coenzyme M reductase gamma subunit: mcrG (K4897_06385).
8. Coenzyme M 7-mercaptoheptanoylthreonine-phosphate heterodisulfide => Coenzyme B + Coenzyme M. Coenzyme B + Coenzyme M + 2 Oxidized ferredoxin <=> Coenzyme M 7-mercaptoheptanoylthreonine-phosphate heterodisulfide + 2 Reduced ferredoxin + 2 H+ (R11931, EC 1.8.7.3). Catalysed by heterodisulfide reductase subunit A2: K4897_04645; heterodisulfide reductase subunit B2: hdrB (K4897_07520); heterodisulfide reductase subunit C2: hdrC (K4897_07515); heterodisulfide reductase subunit A1: K4897_00835; heterodisulfide reductase subunit B1: K4897_00840; heterodisulfide reductase subunit C1: K4897_00845. Alternatively: Coenzyme M 7-mercaptoheptanoylthreonine-phosphate heterodisulfide + Dihydromethanophenazine <=> Coenzyme B + Coenzyme M + Methanophenazine (R04540, EC 1.8.98.1). Catalysed by heterodisulfide reductase subunit D: K4897_09005. Alternatively: Coenzyme B + Coenzyme M + 2 Coenzyme F420 + 2 Reduced ferredoxin + 2 H+ <=> Coenzyme M 7-mercaptoheptanoylthreonine-phosphate heterodisulfide + 2 Reduced coenzyme F420 + 2 Oxidized ferredoxin (R11928, EC 1.8.98.4). Catalysed by heterodisulfide reductase subunit A2: K4897_04645; heterodisulfide reductase subunit B2: hdrB; heterodisulfide reductase subunit C2: hdrC. Alternatively: Coenzyme B + Coenzyme M + 2 Reduced ferredoxin + 2 H+ <=> Coenzyme M 7-mercaptoheptanoylthreonine-phosphate heterodisulfide + 2 Oxidized ferredoxin + 2 Hydrogen (R11943, EC 1.8.98.5). Catalysed by heterodisulfide reductase subunit A2: K4897_04645; heterodisulfide reductase subunit B2: hdrB; heterodisulfide reductase subunit C2: hdrC; F420-non-reducing hydrogenase large subunit: K4897_06470; F420-non-reducing hydrogenase iron-sulfur subunit: K4897_06460, K4897_08130; F420-non-reducing hydrogenase small subunit: K4897_06465. Alternatively: Coenzyme B + Coenzyme M + 2 Reduced ferredoxin + 2 CO2 + 2 H+ <=> Coenzyme M 7-mercaptoheptanoylthreonine-phosphate heterodisulfide + 2 Oxidized ferredoxin + 2 Formate (R11944, EC 1.8.98.6). Catalysed by formate dehydrogenase (coenzyme F420) beta subunit: K4897_04270, K4897_08135; heterodisulfide reductase subunit A2: K4897_04645; heterodisulfide reductase subunit B2: hdrB; heterodisulfide reductase subunit C2: hdrC; F420-non-reducing hydrogenase iron-sulfur subunit: K4897_06460, K4897_08130; formate dehydrogenase (coenzyme F420) alpha subunit: fdhF (K4897_04275), K4897_08140.

Reaction sequence 2
1. 2-Oxoglutarate + Acetyl-CoA => (R)-2-Hydroxybutane-1,2,4-tricarboxylate. Acetyl-CoA + H2O + 2-Oxoglutarate <=> (R)-2-Hydroxybutane-1,2,4-tricarboxylate + CoA (R00271, EC 2.3.3.14). Catalysed by methanogen homocitrate synthase: K4897_04155.
2. (R)-2-Hydroxybutane-1,2,4-tricarboxylate => (Z)-But-1-ene-1,2,4-tricarboxylate. (R)-2-Hydroxybutane-1,2,4-tricarboxylate <=> (Z)-But-1-ene-1,2,4-tricarboxylate + H2O (R03444, EC 4.2.1.114). Catalysed by methanogen homoaconitase large subunit: K4897_04160; methanogen homoaconitase small subunit: K4897_07245.
3. (Z)-But-1-ene-1,2,4-tricarboxylate => Homoisocitrate. Homoisocitrate <=> (Z)-But-1-ene-1,2,4-tricarboxylate + H2O (R04371, EC 4.2.1.114). Catalysed by methanogen homoaconitase large subunit: K4897_04160; methanogen homoaconitase small subunit: K4897_07245.
  Alternative to steps 2-3: (R)-2-Hydroxybutane-1,2,4-tricarboxylate <=> Homoisocitrate (R09720, EC 4.2.1.114). Catalysed by methanogen homoaconitase large subunit: K4897_04160; methanogen homoaconitase small subunit: K4897_07245.
4. Homoisocitrate => 2-Oxoadipate. Homoisocitrate + NAD+ <=> 2-Oxoadipate + CO2 + NADH + H+ (R01934, EC 1.1.1.87). Catalysed by methanogen homoisocitrate dehydrogenase: K4897_02380.
5. 2-Oxoadipate + Acetyl-CoA => (R)-(Homo)2-citrate. 2-Oxoadipate + Acetyl-CoA + H2O <=> (R)-(Homo)2-citrate + CoA (R08331, EC 2.3.3.-). Catalysed by methanogen homocitrate synthase: K4897_04155.
6. (R)-(Homo)2-citrate => cis-(Homo)2-aconitate. (R)-(Homo)2-citrate <=> cis-(Homo)2-aconitate + H2O (R10392, EC 4.2.1.114). Catalysed by methanogen homoaconitase large subunit: K4897_04160; methanogen homoaconitase small subunit: K4897_07245.
7. cis-(Homo)2-aconitate => (-)-threo-Iso(homo)2-citrate. cis-(Homo)2-aconitate + H2O <=> (-)-threo-Iso(homo)2-citrate (R10393, EC 4.2.1.114). Catalysed by methanogen homoaconitase large subunit: K4897_04160; methanogen homoaconitase small subunit: K4897_07245.
  Alternative to steps 6-7: (R)-(Homo)2-citrate <=> (-)-threo-Iso(homo)2-citrate (R10391, EC 4.2.1.114). Catalysed by methanogen homoaconitase large subunit: K4897_04160; methanogen homoaconitase small subunit: K4897_07245.
8. (-)-threo-Iso(homo)2-citrate => 2-Oxopimelate. (-)-threo-Iso(homo)2-citrate + NAD+ <=> 2-Oxopimelate + CO2 + NADH + H+ (R08214, EC 1.1.1.-). Catalysed by methanogen homoisocitrate dehydrogenase: K4897_02380.
9. 2-Oxopimelate + Acetyl-CoA => (R)-(Homo)3-citrate. 2-Oxopimelate + Acetyl-CoA + H2O <=> (R)-(Homo)3-citrate + CoA (R08332, EC 2.3.3.-). Catalysed by methanogen homocitrate synthase: K4897_04155.
10. (R)-(Homo)3-citrate => cis-(Homo)3-aconitate. (R)-(Homo)3-citrate <=> cis-(Homo)3-aconitate + H2O (R10395, EC 4.2.1.114). Catalysed by methanogen homoaconitase large subunit: K4897_04160; methanogen homoaconitase small subunit: K4897_07245.
11. cis-(Homo)3-aconitate => (-)-threo-Iso(homo)3-citrate. cis-(Homo)3-aconitate + H2O <=> (-)-threo-Iso(homo)3-citrate (R10396, EC 4.2.1.114). Catalysed by methanogen homoaconitase large subunit: K4897_04160; methanogen homoaconitase small subunit: K4897_07245.
  Alternative to steps 10-11: (R)-(Homo)3-citrate <=> (-)-threo-Iso(homo)3-citrate (R10394, EC 4.2.1.114). Catalysed by methanogen homoaconitase large subunit: K4897_04160; methanogen homoaconitase small subunit: K4897_07245.
12. (-)-threo-Iso(homo)3-citrate => 2-Oxosuberate. (-)-threo-Iso(homo)3-citrate + NAD+ <=> 2-Oxosuberate + CO2 + NADH + H+ (R08215, EC 1.1.1.-). Catalysed by methanogen homoisocitrate dehydrogenase: K4897_02380.

Reaction sequence 3
1. 5-Amino-6-(1-D-ribitylamino)uracil => 5-Amino-5-(4-hydroxybenzyl)-6-(D-ribitylimino)-5,6-dihydrouracil. 5-Amino-6-(1-D-ribitylamino)uracil + L-Tyrosine + S-Adenosyl-L-methionine <=> 5-Amino-5-(4-hydroxybenzyl)-6-(D-ribitylimino)-5,6-dihydrouracil + Iminoglycine + L-Methionine + 5'-Deoxyadenosine (R12161, EC 2.5.1.147). Catalysed by 5-amino-6-(D-ribitylamino)uracil---L-tyrosine 4-hydroxyphenyl transferase: cofH (K4897_00820).
2. 5-Amino-5-(4-hydroxybenzyl)-6-(D-ribitylimino)-5,6-dihydrouracil => 7,8-Didemethyl-8-hydroxy-5-deazariboflavin. 5-Amino-5-(4-hydroxybenzyl)-6-(D-ribitylimino)-5,6-dihydrouracil + S-Adenosyl-L-methionine <=> 7,8-Didemethyl-8-hydroxy-5-deazariboflavin + Ammonia + L-Methionine + 5'-Deoxyadenosine (R12162, EC 4.3.1.32). Catalysed by 7,8-didemethyl-8-hydroxy-5-deazariboflavin synthase: cofG (K4897_06290).
3. New starting compound: (2S)-2-Phospholactate => (2S)-Lactyl-2-diphospho-5'-guanosine. (2S)-2-Phospholactate + GTP <=> (2S)-Lactyl-2-diphospho-5'-guanosine + Diphosphate (R09397, EC 2.7.7.68). Catalysed by 2-phospho-L-lactate/phosphoenolpyruvate guanylyltransferase: cofC (K4897_01935).
4. (2S)-Lactyl-2-diphospho-5'-guanosine + 7,8-Didemethyl-8-hydroxy-5-deazariboflavin => Coenzyme F420-0. 7,8-Didemethyl-8-hydroxy-5-deazariboflavin + (2S)-Lactyl-2-diphospho-5'-guanosine <=> Coenzyme F420-0 + GMP (R09398, EC 2.7.8.28). Catalysed by LPPG:FO 2-phospho-L-lactate transferase: cofD (K4897_06605).
5. Coenzyme F420-0 => Coenzyme F420-1. Coenzyme F420-0 + GTP + L-Glutamate <=> Coenzyme F420-1 + GDP + Orthophosphate (R09399, EC 6.3.2.31). Catalysed by coenzyme F420-0:L-glutamate ligase / coenzyme F420-1:gamma-L-glutamate ligase: K4897_06600.
6. Coenzyme F420-1 => Coenzyme F420. Coenzyme F420-1 + GTP + L-Glutamate <=> Coenzyme F420 + GDP + Orthophosphate (R09400, EC 6.3.2.34). Catalysed by coenzyme F420-0:L-glutamate ligase / coenzyme F420-1:gamma-L-glutamate ligase: K4897_06600.

Reaction sequence 4 (genes listed for only part of it)
1. Phosphoenolpyruvate => (2R)-O-Phospho-3-sulfolactate. (2R)-O-Phospho-3-sulfolactate <=> Sulfite + Phosphoenolpyruvate (R07476, EC 4.4.1.19). Catalysed by phosphosulfolactate synthase: comA (K4897_00855).
2. (2R)-O-Phospho-3-sulfolactate => (2R)-3-Sulfolactate. (2R)-O-Phospho-3-sulfolactate + H2O <=> (2R)-3-Sulfolactate + Orthophosphate (R05789, EC 3.1.3.71). Catalysed by 2-phosphosulfolactate phosphatase: comB (K4897_06350).
3. (2R)-3-Sulfolactate => 3-Sulfopyruvate. (2R)-3-Sulfolactate + NAD+ <=> 3-Sulfopyruvate + NADH + H+ (R07136, EC 1.1.1.337). Catalysed by L-2-hydroxycarboxylate dehydrogenase (NAD+): K4897_06265.
4. 3-Sulfopyruvate => Sulfoacetaldehyde. 3-Sulfopyruvate <=> Sulfoacetaldehyde + CO2 (R05774, EC 4.1.1.79). Catalysed by sulfopyruvate decarboxylase subunit alpha: comD (K4897_00825); sulfopyruvate decarboxylase subunit beta: comE (K4897_00830).
5. Sulfoacetaldehyde => Coenzyme M. Reaction R09153. No gene is listed for this step.

Reaction sequence 5 (genes listed for only part of it)
1. D-Glyceraldehyde 3-phosphate => (5-Formylfuran-3-yl)methyl phosphate. (5-Formylfuran-3-yl)methyl phosphate + Orthophosphate + 2 H2O <=> 2 D-Glyceraldehyde 3-phosphate (R10935, EC 4.2.3.153). Catalysed by (5-formylfuran-3-yl)methyl phosphate synthase: K4897_09020.
2. (5-Formylfuran-3-yl)methyl phosphate => [5-(Aminomethyl)furan-3-yl]methyl phosphate. Reaction R11038. No gene is listed for this step.
3. [5-(Aminomethyl)furan-3-yl]methyl phosphate => [5-(Aminomethyl)furan-3-yl]methyl diphosphate. [5-(Aminomethyl)furan-3-yl]methyl phosphate + ATP <=> [5-(Aminomethyl)furan-3-yl]methyl diphosphate + ADP (R11039, EC 2.7.4.31). Catalysed by 5-(aminomethyl)-3-furanmethanol phosphate kinase: K4897_03585.
4. New starting compound: L-Tyrosine => Tyramine. L-Tyrosine <=> Tyramine + CO2 (R00736, EC 4.1.1.25). Catalysed by tyrosine decarboxylase / aspartate 1-decarboxylase: mfnA (K4897_06540).
5. Tyramine => gamma-Glutamyltyramine. ATP + Tyramine + L-Glutamate <=> ADP + Orthophosphate + gamma-Glutamyltyramine (R10902, EC 6.3.4.24). Catalysed by tyramine---L-glutamate ligase: K4897_07220.
6. [5-(Aminomethyl)furan-3-yl]methyl diphosphate + gamma-Glutamyltyramine => (4-{4-[2-(gamma-L-Glutamylamino)ethyl]phenoxymethyl}furan-2-yl)methanamine. [5-(Aminomethyl)furan-3-yl]methyl diphosphate + gamma-Glutamyltyramine <=> (4-{4-[2-(gamma-L-Glutamylamino)ethyl]phenoxymethyl}furan-2-yl)methanamine + Diphosphate (R11040, EC 2.5.1.131). Catalysed by (4-(4-[2-(gamma-L-glutamylamino)ethyl]phenoxymethyl)furan-2-yl)methanamine synthase: K4897_07225.

Reaction sequence 6 (genes listed for only part of it)
1. 3-Phospho-D-glycerate => 3-Phosphonooxypyruvate. 3-Phospho-D-glycerate + NAD+ <=> 3-Phosphonooxypyruvate + NADH + H+ (R01513, EC 1.1.1.95). Catalysed by D-3-phosphoglycerate dehydrogenase / 2-oxoglutarate reductase: serA (K4897_02805).
2. 3-Phosphonooxypyruvate => O-Phospho-L-serine. Reaction R04173. No gene is listed for this step.
3. O-Phospho-L-serine => L-Serine. O-Phospho-L-serine + H2O <=> L-Serine + Orthophosphate (R00582, EC 3.1.3.3). Catalysed by phosphoserine phosphatase: serB (K4897_04140).

Further reactions
  Glycine => L-Serine. 5,10-Methylenetetrahydrofolate + Glycine + H2O <=> Tetrahydrofolate + L-Serine (R00945, EC 2.1.2.1). Catalysed by glycine hydroxymethyltransferase: K4897_04640.
  2-Phospho-D-glycerate <=> Phosphoenolpyruvate. 2-Phospho-D-glycerate <=> Phosphoenolpyruvate + H2O (R00658, EC 4.2.1.11). Catalysed by enolase 1/2/3: eno (K4897_08000).
  Acetate <=> Acetyl-CoA. ATP + Acetate + CoA <=> AMP + Diphosphate + Acetyl-CoA (R00235, EC 6.2.1.1). Catalysed by acetyl-CoA synthetase: K4897_02165.
  Glycerone phosphate <=> D-Fructose 1,6-bisphosphate. D-Fructose 1,6-bisphosphate <=> Glycerone phosphate + D-Glyceraldehyde 3-phosphate (R01068, EC 4.1.2.13). Catalysed by fructose 1,6-bisphosphate aldolase/phosphatase: K4897_03640; fructose-bisphosphate aldolase / 2-amino-3,7-dideoxy-D-threo-hept-6-ulosonate synthase: K4897_00700.
  D-Fructose 1,6-bisphosphate => D-Fructose 6-phosphate. D-Fructose 1,6-bisphosphate + H2O <=> D-Fructose 6-phosphate + Orthophosphate (R00762, EC 3.1.3.11). Catalysed by fructose 1,6-bisphosphate aldolase/phosphatase: K4897_03640.
  D-Ribulose 5-phosphate + Formaldehyde <=> D-arabino-Hex-3-ulose 6-phosphate (R05338, EC 4.1.2.43). Catalysed by 3-hexulose-6-phosphate synthase: K4897_02645; bifunctional enzyme Fae/Hps: K4897_05320.
  D-arabino-Hex-3-ulose 6-phosphate <=> D-Fructose 6-phosphate (R05339, EC 5.3.1.27). Catalysed by 6-phospho-3-hexuloisomerase: hxlB (K4897_04350).
  Methanol => 2-(Methylthio)ethanesulfonate. Methanol + Coenzyme M <=> 2-(Methylthio)ethanesulfonate + H2O (R09098, EC 2.1.1.246, 2.1.1.90). Catalysed by methanol---5-hydroxybenzimidazolylcobamide Co-methyltransferase: K4897_03085; [methyl-Co(III) methanol/glycine betaine-specific corrinoid protein]:coenzyme M methyltransferase: K4897_03100; methanol corrinoid protein: K4897_03090.
  CO2 <=> CO. CO + H2O + 2 Oxidized ferredoxin <=> CO2 + 2 Reduced ferredoxin + 2 H+ (R07157, EC 1.2.7.4). Catalysed by anaerobic carbon-monoxide dehydrogenase iron sulfur subunit: K4897_03375.
  L-Serine => 5,10-Methylenetetrahydromethanopterin. L-Serine + 5,6,7,8-Tetrahydromethanopterin <=> 5,10-Methylenetetrahydromethanopterin + Glycine + H2O (R09099, EC 2.1.2.1). Catalysed by glycine hydroxymethyltransferase: K4897_04640.
  2-Phospho-D-glycerate <=> 3-Phospho-D-glycerate (R01518, EC 5.4.2.12). Catalysed by 2,3-bisphosphoglycerate-independent phosphoglycerate mutase: K4897_01215, K4897_03865.
  Phosphoenolpyruvate => Enolpyruvoyl-2-diphospho-5'-guanosine. Phosphoenolpyruvate + GTP <=> Enolpyruvoyl-2-diphospho-5'-guanosine + Diphosphate (R12646, EC 2.7.7.105). Catalysed by 2-phospho-L-lactate/phosphoenolpyruvate guanylyltransferase: cofC.
  Enolpyruvoyl-2-diphospho-5'-guanosine + 7,8-Didemethyl-8-hydroxy-5-deazariboflavin => Dehydro coenzyme F420-0. Enolpyruvoyl-2-diphospho-5'-guanosine + 7,8-Didemethyl-8-hydroxy-5-deazariboflavin <=> GMP + Dehydro coenzyme F420-0 (R12648, EC 2.7.8.28). Catalysed by LPPG:FO 2-phospho-L-lactate transferase: cofD.
  Formate => CO2. Formate + Coenzyme F420 <=> CO2 + Reduced coenzyme F420 (R10797, EC 1.17.98.3). Catalysed by formate dehydrogenase (coenzyme F420) beta subunit: K4897_04270, K4897_08135; formate dehydrogenase (coenzyme F420) alpha subunit: fdhF, K4897_08140.
  Formylmethanofuran => Formate. Formylmethanofuran + H2O <=> Formate + Methanofuran (R08060, EC 1.2.7.12). Catalysed by formylmethanofuran dehydrogenase subunit A: K4897_04225; formylmethanofuran dehydrogenase subunit B: K4897_04230; formylmethanofuran dehydrogenase subunit C: K4897_04220; formylmethanofuran dehydrogenase subunit D: K4897_04235; 4Fe-4S ferredoxin: K4897_04250; 4Fe-4S ferredoxin: K4897_04245, K4897_07595; 4Fe-4S ferredoxin: K4897_04240.
  Links Coenzyme M + 5-Methyl-H4SPT and 2-(Methylthio)ethanesulfonate + Tetrahydrosarcinapterin. 5-Methyl-H4SPT + Coenzyme M + 2 Sodium cation(side 1) <=> Tetrahydrosarcinapterin + 2-(Methylthio)ethanesulfonate + 2 Sodium cation(side 2) (R12291, EC 7.2.1.4). Catalysed by tetrahydromethanopterin S-methyltransferase subunit A: mtrA; tetrahydromethanopterin S-methyltransferase subunit B: K4897_06410; tetrahydromethanopterin S-methyltransferase subunit C: mtrC; tetrahydromethanopterin S-methyltransferase subunit D: mtrD; tetrahydromethanopterin S-methyltransferase subunit E: mtrE; tetrahydromethanopterin S-methyltransferase subunit F: K4897_06420; tetrahydromethanopterin S-methyltransferase subunit G: mtrG; tetrahydromethanopterin S-methyltransferase subunit H: mtrH.
  Acetyl-CoA => Pyruvate. 2 Reduced ferredoxin + Acetyl-CoA + CO2 + 2 H+ <=> 2 Oxidized ferredoxin + Pyruvate + CoA (R01196, EC 1.2.7.1). Catalysed by pyruvate ferredoxin oxidoreductase alpha subunit: porA (K4897_03365); pyruvate ferredoxin oxidoreductase beta subunit: K4897_03370; pyruvate ferredoxin oxidoreductase delta subunit: K4897_03360; pyruvate ferredoxin oxidoreductase gamma subunit: K4897_03355.
  Pyruvate => Phosphoenolpyruvate. ATP + Pyruvate + H2O <=> AMP + Phosphoenolpyruvate + Orthophosphate (R00199, EC 2.7.9.2). Catalysed by pyruvate, water dikinase: ppsA (K4897_06535).
  Coenzyme F420 => Reduced coenzyme F420. Coenzyme F420 + Hydrogen <=> Reduced coenzyme F420 (R03025, EC 1.12.98.1). Catalysed by coenzyme F420 hydrogenase subunit alpha: frhA (K4897_05800); coenzyme F420 hydrogenase subunit beta: K4897_01125, frhB (K4897_05815); coenzyme F420 hydrogenase subunit delta: frhD (K4897_05805); coenzyme F420 hydrogenase subunit gamma: frhG (K4897_05810).
  5,6,7,8-Tetrahydromethanopterin + Formaldehyde => 5,10-Methylenetetrahydromethanopterin. 5,6,7,8-Tetrahydromethanopterin + Formaldehyde <=> 5,10-Methylenetetrahydromethanopterin + H2O (R08058, EC 4.2.1.147). Catalysed by bifunctional enzyme Fae/Hps: K4897_05320.
  Methylamine => N-Methyl-L-glutamate. Methylamine + L-Glutamate <=> Ammonia + N-Methyl-L-glutamate (R01586, EC 2.1.1.21). Catalysed by methylamine---glutamate N-methyltransferase subunit A: K4897_02365; methylamine---glutamate N-methyltransferase subunit B: K4897_02360; methylamine---glutamate N-methyltransferase subunit C: K4897_00540, K4897_02355.

Other genes on the map
  K4897_00025: ATP-binding cassette domain-containing protein [K00400]
  atwA (K4897_06620): methyl coenzyme M reductase system, component A2 [K00400]
  mcrC (K4897_06380): methyl-coenzyme M reductase I operon protein C [K03421]
  mcrD (K4897_06375): methyl-coenzyme M reductase operon protein D [K03422]

Compounds on the reference map, across all species
CO2; Pyruvate; Acetyl-CoA; Acetate; Oxaloacetate; Glycine; Glyoxylate; Formate; L-Serine; Formaldehyde; Phosphoenolpyruvate; L-Tyrosine; D-Fructose 6-phosphate; Tetrahydrofolate; Glycerone phosphate; D-Glyceraldehyde 3-phosphate; Methanol; 5,10-Methylenetetrahydrofolate; (S)-Malate; Hydroxypyruvate; Glycerone; 3-Phospho-D-glycerate; D-Ribulose 5-phosphate; Methylamine; Acetyl phosphate; D-Xylulose 5-phosphate; CO; D-Glycerate; 2-Oxoadipate; D-Fructose 1,6-bisphosphate; Tyramine; Dimethylamine; Trimethylamine; Sulfoacetaldehyde; 2-Phospho-D-glycerate; Methanofuran; Coenzyme F420; Formylmethanofuran; O-Phospho-L-serine; S-Formylglutathione; N-Methyl-L-glutamate; Reduced coenzyme F420; Trimethylamine N-oxide; 5,6,7,8-Tetrahydromethanopterin; 5-Formyl-5,6,7,8-tetrahydromethanopterin; Methane; 3-Phosphonooxypyruvate; Coenzyme M; 2-(Methylthio)ethanesulfonate; 5,10-Methenyltetrahydromethanopterin; L-Malyl-CoA; 5,10-Methylenetetrahydromethanopterin; 5-Methyl-5,6,7,8-tetrahydromethanopterin; Coenzyme B; 5-Amino-6-(1-D-ribitylamino)uracil; Coenzyme M 7-mercaptoheptanoylthreonine-phosphate heterodisulfide; 3-Sulfopyruvate; D-arabino-Hex-3-ulose 6-phosphate; (2R)-O-Phospho-3-sulfolactate; (2R)-3-Sulfolactate; S-(Hydroxymethyl)glutathione; (R)-(Homo)2-citrate; 2-Oxopimelate; 2-Oxosuberate; 7-Oxoheptanoic acid; 7-Mercaptoheptanoic acid; 7-Mercaptoheptanoylthreonine; (-)-threo-Iso(homo)2-citrate; (R)-(Homo)3-citrate; (-)-threo-Iso(homo)3-citrate; 5-Methyl-H4SPT; Tetrahydrosarcinapterin; Coenzyme F420-3; Coenzyme F420-1; Coenzyme F420-0; 7,8-Didemethyl-8-hydroxy-5-deazariboflavin; (2S)-Lactyl-2-diphospho-5'-guanosine; (2S)-2-Phospholactate; cis-(Homo)2-aconitate; cis-(Homo)3-aconitate; gamma-Glutamyltyramine; (5-Formylfuran-3-yl)methyl phosphate; [5-(Aminomethyl)furan-3-yl]methyl phosphate; [5-(Aminomethyl)furan-3-yl]methyl diphosphate; (4-{4-[2-(gamma-L-Glutamylamino)ethyl]phenoxymethyl}furan-2-yl)methanamine; 5-Amino-5-(4-hydroxybenzyl)-6-(D-ribitylimino)-5,6-dihydrouracil; Dehydro coenzyme F420-0; Enolpyruvoyl-2-diphospho-5'-guanosine

This pathway is Methane metabolism - Methanobrevibacter sp. TLL-48-HuF1.
KEGG pathway metv00680
Class: Metabolism > Energy metabolism

Methane is metabolized principally by methanotrophs and methanogens in the global carbon cycle. Methanotrophs consume methane as the only source of carbon, while methanogens produce methane as a metabolic byproduct. Methylotrophs, which are microorganisms that can obtain energy for growth by oxidizing one-carbon compounds, such as methanol and methane, are situated between methanotrophs and methanogens. Methanogens can obtain energy for growth by converting a limited number of substrates to methane under anaerobic conditions. Three types of methanogenic pathways are known: CO2 to methane, methanol to methane, and acetate to methane. Methanogens use 2-mercaptoethanesulfonate (CoM; coenzyme M) as the terminal methyl carrier in methanogenesis and have four enzymes for CoM biosynthesis. Coenzyme B-Coenzyme M heterodisulfide reductase (Hdr), requiring for the final reaction steps of methanogenic pathway, is divided into two types: cytoplasmic HdrABC in most methanogens and membrane-bound HdrED in Methanosarcina species. In methanotrophs and methyltrophs methane is oxidized to form formaldehyde, which is at the diverging point for further oxidation to CO2 for energy source and assimilation for biosynthesis. There are three pathways that convert formaldehyde to C2 or C3 compounds: serine pathway, ribulose monophosphate pathway, and xylulose monophosphate pathway. The first two pathways are found in prokaryotes and the third is found in yeast. As a special case of methylotrophs, various amines can be used as carbon sources in trimethylamine metabolism.

Modules complete in this genome
  Coenzyme M biosynthesis (M00358)
  Methanogenesis, methanol => methane (M00356)
  F420 biosynthesis, archaea (M00378)
  2-Oxocarboxylic acid chain extension, 2-oxoglutarate => 2-oxoadipate => 2-oxopimelate => 2-oxosuberate (M00608)
  Methanogenesis, CO2 => methane (M00567)

Related pathways
  Glycolysis / Gluconeogenesis; Pentose phosphate pathway; Glycine, serine and threonine metabolism; Lysine biosynthesis; Glyoxylate and dicarboxylate metabolism; Other carbon fixation pathways; Riboflavin metabolism; Folate biosynthesis; Nitrogen metabolism; Sulfur metabolism
